Taurine and hypotaurine metabolism in Klebsiella pneumoniae VAKPC269
Subsystem of AGORA2 Klebsiella pneumoniae VAKPC269, a genome-scale metabolic model of Klebsiella pneumoniae VAKPC269, version 2.01. It holds 3 reactions and 7 genes.
Reactions are grouped by the subsystem they have in other AGORA2 strains.

reaction | equation | compartment | EC | gene rule | PMID
3-Sulfoalanine Carboxy-Lyase | L-cysteate(1-) + H+ -> CO2 + Taurine | cytoplasm | 4.1.1.15, 4.1.1.29 | WP_002916576.1 | -
L-arginine:taurine amidinotransferase | L-arginine + Taurine <-> Ornithine + Taurocyamine | cytoplasm | - | HK43_RS09390 or HK43_RS16830 or HK43_RS14260 or WP_002887897.1 or WP_002913732.1 | -
Hypotaurine:NAD+ Oxidoreductase | H2O + Hypotaurine + NAD+ <-> H+ + NADH + Taurine | cytoplasm | - | WP_002921271.1 | -